One subsystem of 2_gapfilling_blastp (AuReMe/MeneVal), a genome-scale metabolic model of an organism or community that the file does not name: 9 reactions and 6 genes.

reaction | equation | compartment | EC | gene rule | PMID
Acyl-[acyl-carrier-protein]--UDP-N- acetylglucosamine O-acyltransferase | UDP-N-acetyl-α-D-glucosamine + a (3R)-3-hydroxy-13-methyltetradecanoyl-[acp] -> UDP-3-O-[(3R)-3-hydroxy-13-methyltetradecanoyl]-N-acetyl-α-D-glucosamine + a soluble [acyl-carrier protein] | cytosol | - | (c0218) or (c0216) | -
RXN-22242 | UDP-3-O-[(3R)-3-hydroxy-13-methyltetradecanoyl]-N-acetyl-α-D-glucosamine + H2O -> UDP-3-O-[(3R)-3-hydroxy-13-methyltetradecanoyl]-α-D-glucosamine + acetate | cytosol | - | c0114 | -
UDP-3-O-[3-hydroxymyristoyl] glucosamine N-acyltransferase | a (3R)-3-hydroxy-15-methylhexanoyl-[acp] + UDP-3-O-[(3R)-3-hydroxy-13-methyltetradecanoyl]-α-D-glucosamine -> UDP-2-N-[(3R)-3-hydroxy-15-methylhexadecanoyl]-3-O-[(3R)-3-hydroxy-13-methyltetradecanoyl]-α-D-glucosamine + a soluble [acyl-carrier protein] + H+ | cytosol | - | c0216 | -
Lipid-A-disaccharide synthase | UDP-2-N-[(3R)-3-hydroxy-15-methylhexadecanoyl]-3-O-[(3R)-3-hydroxy-13-methyltetradecanoyl]-α-D-glucosamine + lipid X (P. gingivalis) -> lipid A disaccharide (P. gingivalis) + UDP + H+ | cytosol | - | c0219 | -
RXN-22238 | lipid A disaccharide (P. gingivalis) + ATP -> ADP + H+ + lipid IVA (P. gingivalis) | cytosol | - | predicted_EcHS_A1022_vs_AE014075.1;predicted_LF82_1229_vs_AE014075.1;predicted_ECIAI1_0956_vs_AE014075.1;predicted_UTI89_C0986_vs_AE014075.1;predicted_EC042_1005_vs_AE014075.1 | -
Acyl-[acyl-carrier-protein]--UDP-N- acetylglucosamine O-acyltransferase | a (3R)-3-hydroxyhexadecanoyl-[acyl-carrier protein] + UDP-N-acetyl-α-D-glucosamine -> UDP-3-O-[(3R)-3-hydroxyhexanoyl]-N-acetyl-α-D-glucosamine + a soluble [acyl-carrier protein] | cytosol | - | (c0218) or (c0216) | -
RXN-22247 | UDP-3-O-[(3R)-3-hydroxyhexanoyl]-N-acetyl-α-D-glucosamine + H2O -> UDP-3-O-[(3R)-3-hydroxy-hexadecanoyl]-α-D-glucosamine + acetate | cytosol | - | c0114 | -
UDP-3-O-[3-hydroxymyristoyl] glucosamine N-acyltransferase | a (3R)-3-hydroxy-15-methylhexanoyl-[acp] + UDP-3-O-[(3R)-3-hydroxy-hexadecanoyl]-α-D-glucosamine -> UDP-2-N-[(3R)-3-hydroxy-16-methylhexadecanoyl]-3-O-[(3R)-3-hydroxyhexadecanoyl]-α-D-glucosamine + a soluble [acyl-carrier protein] + H+ | cytosol | - | c0216 | -
UDP-2,3-diacylglucosamine hydrolase | UDP-2-N-[(3R)-3-hydroxy-16-methylhexadecanoyl]-3-O-[(3R)-3-hydroxyhexadecanoyl]-α-D-glucosamine + H2O -> lipid X (P. gingivalis) + UMP + 2 H+ | cytosol | - | c0639 | -

Genes: c0219, predicted_EcHS_A1022_vs_AE014075.1;predicted_LF82_1229_vs_AE014075.1;predicted_ECIAI1_0956_vs_AE014075.1;predicted_UTI89_C0986_vs_AE014075.1;predicted_EC042_1005_vs_AE014075.1, c0639, c0216, c0114, c0218

Subsystem: lipid IVA biosynthesis (P. gingivalis)